One subsystem of RAW264_7_without metabolites (mabouelkheirdepauw/modelwithoutmetabolites), a genome-scale metabolic model of Mus musculus: 5 reactions and 3 genes.

reaction | equation | compartment | EC | gene rule | PMID
Hypothetical enyme | H2O + Pyridoxamine 5-phosphate => Phosphate + Pyridoxamine | cytoplasm | 3.1.3.74 | Pdxp | -
PYAM5POr | H2O + O2 + Pyridoxamine 5-phosphate <=> Hydrogen peroxide + Ammonium + Pyridoxal 5-phosphate | cytoplasm | - | Pnpo | -
PDX5PO | O2 + Pyridoxine 5-phosphate <=> Hydrogen peroxide + Pyridoxal 5-phosphate | cytoplasm | - | Pnpo | -
Pyridoxal 5-phosphate phosphatase | H2O + Pyridoxal 5-phosphate => Phosphate + Pyridoxal | cytoplasm | 3.1.3.74 | Pdxp | -
Pyridoxine kinase | ATP + Pyridoxine => ADP + H+ + Pyridoxine 5-phosphate | cytoplasm | 2.7.1.35 | Pdxk | -

Subsystem: Vitamin B6 Metabolism